SRR22360822_bin.19 (ParkinsonLab/Chicken_microbiome): bile acid 7beta-dehydroxylation
Organism: an organism or community that the file does not name
4 reactions and 3 genes.

reaction | equation | compartment | EC | gene rule | PMID
3-dehydro-bile acid Δ4,6-reductase | H+ + NADH + 12alpha-Hydroxy-3-oxochola-4,6-dienoate -> NAD + 12-alpha-hydroxy-3 oxochol-4-enoate | cytosol | 1.3.1.116 | k141_13717_22774_24681 or k141_13717_20844_22766 | -
rxn43871_c0 | H+ + NADH + 12-alpha-hydroxy-3 oxochol-4-enoate -> NAD + (5beta,12alpha)-12-hydroxy-3-oxocholan-24-oate | cytosol | 1.3.1.114 | k141_32437_2214_1090 | -
3-dehydro-bile acid Δ4,6-reductase | H+ + NADH + 3-oxochol-4,6-dienoate-c0 -> NAD + 3-oxochol-4-en-24-oate-c0 | cytosol | 1.3.1.116 | k141_13717_22774_24681 or k141_13717_20844_22766 | -
3-dehydro-bile acid Δ4,6-reductase | H+ + NADH + 3-oxochol-4-en-24-oate-c0 -> NAD + 3-Oxo-5beta-cholanate | cytosol | 1.3.1.114 | k141_32437_2214_1090 | -

Genes: k141_13717_22774_24681, k141_13717_20844_22766, k141_32437_2214_1090